Biosynthesis of cofactors - Nitrosopumilus piranensis
KEGG pathway nid01240
Organism: Nitrosopumilus piranensis (Prokaryotes > Archaea > Nitrososphaerota > Nitrosopumilus)
Derived from the reference map by orthology, which does not show that the pathway is active here.
Only part of this genome's gene assignments is listed here.
Class: Pathway map

F420 biosynthesis, archaea (module M00378, complete in this genome):
(1) 5-Amino-6-(1-D-ribitylamino)uracil => 5-Amino-5-(4-hydroxybenzyl)-6-(D-ribitylimino)-5,6-dihydrouracil. 5-Amino-6-(1-D-ribitylamino)uracil + L-Tyrosine + S-Adenosyl-L-methionine <=> 5-Amino-5-(4-hydroxybenzyl)-6-(D-ribitylimino)-5,6-dihydrouracil + Iminoglycine + L-Methionine + 5'-Deoxyadenosine (R12161, EC 2.5.1.147). Catalysed by 5-amino-6-(D-ribitylamino)uracil---L-tyrosine 4-hydroxyphenyl transferase: cofH (NPIRD3C_1666).
(2) 5-Amino-5-(4-hydroxybenzyl)-6-(D-ribitylimino)-5,6-dihydrouracil => 7,8-Didemethyl-8-hydroxy-5-deazariboflavin. 5-Amino-5-(4-hydroxybenzyl)-6-(D-ribitylimino)-5,6-dihydrouracil + S-Adenosyl-L-methionine <=> 7,8-Didemethyl-8-hydroxy-5-deazariboflavin + Ammonia + L-Methionine + 5'-Deoxyadenosine (R12162, EC 4.3.1.32). Catalysed by 7,8-didemethyl-8-hydroxy-5-deazariboflavin synthase: cofG (NPIRD3C_1665).
(3) New starting compound: (2S)-2-Phospholactate => (2S)-Lactyl-2-diphospho-5'-guanosine. (2S)-2-Phospholactate + GTP <=> (2S)-Lactyl-2-diphospho-5'-guanosine + Diphosphate (R09397, EC 2.7.7.68). Catalysed by 2-phospho-L-lactate/phosphoenolpyruvate guanylyltransferase: NPIRD3C_1642.
(4) (2S)-Lactyl-2-diphospho-5'-guanosine + 7,8-Didemethyl-8-hydroxy-5-deazariboflavin => Coenzyme F420-0. 7,8-Didemethyl-8-hydroxy-5-deazariboflavin + (2S)-Lactyl-2-diphospho-5'-guanosine <=> Coenzyme F420-0 + GMP (R09398, EC 2.7.8.28). Catalysed by LPPG:FO 2-phospho-L-lactate transferase: NPIRD3C_1641.
(5) Coenzyme F420-0 => Coenzyme F420-1. Coenzyme F420-0 + GTP + L-Glutamate <=> Coenzyme F420-1 + GDP + Orthophosphate (R09399, EC 6.3.2.31). Catalysed by coenzyme F420-0:L-glutamate ligase / coenzyme F420-1:gamma-L-glutamate ligase: cofE (NPIRD3C_1606).
(6) Coenzyme F420-1 => Coenzyme F420. Coenzyme F420-1 + GTP + L-Glutamate <=> Coenzyme F420 + GDP + Orthophosphate (R09400, EC 6.3.2.34). Catalysed by coenzyme F420-0:L-glutamate ligase / coenzyme F420-1:gamma-L-glutamate ligase: cofE.

Pyrimidine ribonucleotide biosynthesis, UMP => UDP/UTP,CDP/CTP (module M00052, complete in this genome):
(1) UMP <=> UDP. ATP + UMP <=> ADP + UDP (R00158, EC 2.7.4.22). Catalysed by uridylate kinase: pyrH (NPIRD3C_0334).
(2) UDP <=> UTP. ATP + UDP <=> ADP + UTP (R00156, EC 2.7.4.6). Catalysed by nucleoside-diphosphate kinase: ndk (NPIRD3C_0619).
(3) UTP => CTP. ATP + UTP + Ammonia <=> ADP + Orthophosphate + CTP (R00571, EC 6.3.4.2). Catalysed by CTP synthase: pyrG (NPIRD3C_1259). Alternatively: ATP + UTP + L-Glutamine + H2O <=> ADP + Orthophosphate + CTP + L-Glutamate (R00573, EC 6.3.4.2). Catalysed by CTP synthase: pyrG.
(4) CTP <=> CDP. ATP + CDP <=> ADP + CTP (R00570, EC 2.7.4.6). Catalysed by nucleoside-diphosphate kinase: ndk.

Thiamine biosynthesis, archaea, AIR (+ NAD+) => TMP/TPP (module M00896, complete in this genome):
(1) Glycine + NAD+ => ADP-5-ethyl-4-methylthiazole-2-carboxylate. NAD+ + Glycine + Hydrogen sulfide <=> Nicotinamide + ADP-5-ethyl-4-methylthiazole-2-carboxylate + 3 H2O (R12026, EC 2.4.2.59). Catalysed by sulfide-dependent adenosine diphosphate thiazole synthase: NPIRD3C_1584.
(2) ADP-5-ethyl-4-methylthiazole-2-carboxylate => 2-(2-Carboxy-4-methylthiazol-5-yl)ethyl phosphate. Reaction R10711.
(3) New starting compound: Aminoimidazole ribotide => 4-Amino-2-methyl-5-(phosphooxymethyl)pyrimidine. Aminoimidazole ribotide + S-Adenosyl-L-methionine <=> 4-Amino-2-methyl-5-(phosphooxymethyl)pyrimidine + 5'-Deoxyadenosine + L-Methionine + Formate + CO (R03472, EC 4.1.99.17). Catalysed by phosphomethylpyrimidine synthase: thiC (NPIRD3C_1731).
(4) 4-Amino-2-methyl-5-(phosphooxymethyl)pyrimidine => 4-Amino-5-hydroxymethyl-2-methylpyrimidine diphosphate. ATP + 4-Amino-2-methyl-5-(phosphooxymethyl)pyrimidine <=> ADP + 4-Amino-5-hydroxymethyl-2-methylpyrimidine diphosphate (R04509, EC 2.7.4.7). Catalysed by hydroxymethylpyrimidine kinase / phosphomethylpyrimidine kinase / thiamine-phosphate diphosphorylase: NPIRD3C_1734.
(5) 4-Amino-5-hydroxymethyl-2-methylpyrimidine diphosphate + 2-(2-Carboxy-4-methylthiazol-5-yl)ethyl phosphate => Thiamin monophosphate. 4-Amino-5-hydroxymethyl-2-methylpyrimidine diphosphate + 2-(2-Carboxy-4-methylthiazol-5-yl)ethyl phosphate <=> Thiamin monophosphate + Diphosphate + CO2 (R10712, EC 2.5.1.3). Catalysed by hydroxymethylpyrimidine kinase / phosphomethylpyrimidine kinase / thiamine-phosphate diphosphorylase: NPIRD3C_1734.
(6) Thiamin monophosphate => Thiamin diphosphate. ATP + Thiamin monophosphate <=> ADP + Thiamin diphosphate (R00617, EC 2.7.4.16). Catalysed by thiamine-monophosphate kinase: thiL (NPIRD3C_2108).

Adenine ribonucleotide biosynthesis, IMP => ADP,ATP (module M00049, complete in this genome):
(1) IMP => N6-(1,2-Dicarboxyethyl)-AMP. GTP + IMP + L-Aspartate <=> GDP + Orthophosphate + N6-(1,2-Dicarboxyethyl)-AMP (R01135, EC 6.3.4.4). Catalysed by adenylosuccinate synthase: purA (NPIRD3C_2081).
(2) N6-(1,2-Dicarboxyethyl)-AMP => AMP. N6-(1,2-Dicarboxyethyl)-AMP <=> Fumarate + AMP (R01083, EC 4.3.2.2). Catalysed by adenylosuccinate lyase: purB (NPIRD3C_2116).
(3) AMP => ADP. ATP + AMP <=> 2 ADP (R00127, EC 2.7.4.3). Catalysed by adenylate kinase: adkA (NPIRD3C_1963); adenylate kinase: NPIRD3C_0008.
(4) ADP => ATP. ATP + NDP <=> ADP + Nucleoside triphosphate (R00331, EC 2.7.4.6). Catalysed by nucleoside-diphosphate kinase: ndk.

Cobalamin biosynthesis, anaerobic, uroporphyrinogen III => sirohydrochlorin => cobyrinate a,c-diamide (module M00924, partly present):
(1) Uroporphyrinogen III => Precorrin 2. 2 S-Adenosyl-L-methionine + Uroporphyrinogen III <=> 2 S-Adenosyl-L-homocysteine + Precorrin 2 (R03194, EC 2.1.1.107). Catalysed by uroporphyrin-III C-methyltransferase: NPIRD3C_1789.
(2) Precorrin 2 => Sirohydrochlorin. Reaction R03947.
(3) Sirohydrochlorin => Cobalt-sirohydrochlorin. Reaction R05807.
(4) Cobalt-sirohydrochlorin => Cobalt-factor III. Cobalt-sirohydrochlorin + S-Adenosyl-L-methionine <=> Cobalt-factor III + S-Adenosyl-L-homocysteine (R05808, EC 2.1.1.151). Catalysed by precorrin-2/cobalt-factor-2 C20-methyltransferase: NPIRD3C_0322.
(5) Cobalt-factor III => Cobalt-precorrin 4. S-Adenosyl-L-methionine + Cobalt-factor III + Reduced acceptor <=> S-Adenosyl-L-homocysteine + Cobalt-precorrin 4 + Acceptor (R11580, EC 2.1.1.272). Catalysed by precorrin-3B C17-methyltransferase / cobalt-factor III methyltransferase: NPIRD3C_0203.
(6) Cobalt-precorrin 4 => Cobalt-precorrin 5A. Cobalt-precorrin 4 + S-Adenosyl-L-methionine <=> Cobalt-precorrin 5A + S-Adenosyl-L-homocysteine (R05810, EC 2.1.1.271). Catalysed by precorrin-4/cobalt-precorrin-4 C11-methyltransferase: cbiF (NPIRD3C_0323).
(7) Cobalt-precorrin 5A => Cobalt-precorrin 5B. Cobalt-precorrin 5A + H2O <=> Cobalt-precorrin 5B + Acetaldehyde (R07772, EC 3.7.1.12). Catalysed by cobalt-precorrin 5A hydrolase: NPIRD3C_0140.
(8) Cobalt-precorrin 5B => Cobalt-precorrin 6. Cobalt-precorrin 5B + S-Adenosyl-L-methionine <=> Cobalt-precorrin 6 + S-Adenosyl-L-homocysteine (R07773, EC 2.1.1.195). Catalysed by cobalt-precorrin-5B (C1)-methyltransferase: cbiD (NPIRD3C_0139).
(9) Cobalt-precorrin 6 => Cobalt-dihydro-precorrin 6. Reaction R05812.
(10) Cobalt-dihydro-precorrin 6 => Cobalt-precorrin 7. Cobalt-dihydro-precorrin 6 + S-Adenosyl-L-methionine <=> Cobalt-precorrin 7 + S-Adenosyl-L-homocysteine + CO2 (R07774, EC 2.1.1.196). Catalysed by cobalt-precorrin-6B (C15)-methyltransferase: cbiT (NPIRD3C_0321).
(11) Cobalt-precorrin 7 => Cobalt-precorrin 8. Cobalt-precorrin 7 + S-Adenosyl-L-methionine <=> Cobalt-precorrin 8 + S-Adenosyl-L-homocysteine (R07775, EC 2.1.1.289). Catalysed by cobalt-precorrin-7 (C5)-methyltransferase: NPIRD3C_0264.
(12) Cobalt-precorrin 8 <=> Cobyrinate (R05814, EC 5.4.99.60). Catalysed by precorrin-8X/cobalt-precorrin-8 methylmutase: cbiC (NPIRD3C_0142).
(13) Cobyrinate => Cob(II)yrinate a,c diamide. Cobyrinate + 2 L-Glutamine + 2 ATP + 2 H2O <=> Cob(II)yrinate a,c diamide + 2 L-Glutamate + 2 ADP + 2 Orthophosphate (R05815, EC 6.3.5.11). Catalysed by cobyrinic acid a,c-diamide synthase: cobB (NPIRD3C_0143).

Heme biosynthesis, plants and bacteria, glutamate => heme (module M00121, partly present):
(1) L-Glutamate => L-Glutamyl-tRNA(Glu). tRNA(Glu) + L-Glutamate + ATP <=> L-Glutamyl-tRNA(Glu) + Diphosphate + AMP (R05578, EC 6.1.1.17). Catalysed by glutamyl-tRNA synthetase: gltX (NPIRD3C_0713).
(2) L-Glutamyl-tRNA(Glu) => (S)-4-Amino-5-oxopentanoate. L-Glutamyl-tRNA(Glu) + NADPH + H+ <=> (S)-4-Amino-5-oxopentanoate + tRNA(Glu) + NADP+ (R04109, EC 1.2.1.70). Catalysed by glutamyl-tRNA reductase: hemA (NPIRD3C_0655), hemA (NPIRD3C_1769).
(3) (S)-4-Amino-5-oxopentanoate => 5-Aminolevulinate. 5-Aminolevulinate <=> (S)-4-Amino-5-oxopentanoate (R02272, EC 5.4.3.8). Catalysed by glutamate-1-semialdehyde 2,1-aminomutase: NPIRD3C_0038, hemL (NPIRD3C_1144), hemL (NPIRD3C_1791).
(4) 5-Aminolevulinate => Porphobilinogen. 2 5-Aminolevulinate <=> Porphobilinogen + 2 H2O (R00036, EC 4.2.1.24). Catalysed by porphobilinogen synthase: hemB (NPIRD3C_1770).
(5) Porphobilinogen => Hydroxymethylbilane. 4 Porphobilinogen + H2O <=> Hydroxymethylbilane + 4 Ammonia (R00084, EC 2.5.1.61). Catalysed by hydroxymethylbilane synthase: hemC (NPIRD3C_1790).
(6) Hydroxymethylbilane => Uroporphyrinogen III. Hydroxymethylbilane <=> Uroporphyrinogen III + H2O (R03165, EC 4.2.1.75). Catalysed by uroporphyrinogen-III synthase: NPIRD3C_1788.
(7) Uroporphyrinogen III => Coproporphyrinogen III. Reaction R03197.
(8) Coproporphyrinogen III => Protoporphyrinogen IX. Reaction R03220 or R06895.
(9) Protoporphyrinogen IX => Protoporphyrin. Reaction R03222 or R09489 or R12605.
(10) Protoporphyrin => Heme. Reaction R00310.

Coenzyme A biosynthesis, archaea, 2-oxoisovalerate => 4-phosphopantoate => CoA (module M00914, partly present):
(1) 3-Methyl-2-oxobutanoic acid => 2-Dehydropantoate. 5,10-Methylenetetrahydrofolate + 3-Methyl-2-oxobutanoic acid + H2O <=> Tetrahydrofolate + 2-Dehydropantoate (R01226, EC 2.1.2.11). Catalysed by 3-methyl-2-oxobutanoate hydroxymethyltransferase: panB (NPIRD3C_0169).
(2) 2-Dehydropantoate => (R)-Pantoate. Reaction R02472.
(3) (R)-Pantoate => (R)-4-Phosphopantoate. ATP + (R)-Pantoate <=> ADP + (R)-4-Phosphopantoate (R09378, EC 2.7.1.169). Catalysed by pantoate kinase: NPIRD3C_0167.
(4) (R)-4-Phosphopantoate => D-4'-Phosphopantothenate. ATP + (R)-4-Phosphopantoate + beta-Alanine <=> AMP + Diphosphate + D-4'-Phosphopantothenate (R09379, EC 6.3.2.36). Catalysed by 4-phosphopantoate---beta-alanine ligase: NPIRD3C_0168.
(5) D-4'-Phosphopantothenate => (R)-4'-Phosphopantothenoyl-L-cysteine. CTP + D-4'-Phosphopantothenate + L-Cysteine <=> CMP + Diphosphate + (R)-4'-Phosphopantothenoyl-L-cysteine (R04231, EC 6.3.2.5). Catalysed by phosphopantothenoylcysteine decarboxylase / phosphopantothenate---cysteine ligase: NPIRD3C_0170.
(6) (R)-4'-Phosphopantothenoyl-L-cysteine => Pantetheine 4'-phosphate. (R)-4'-Phosphopantothenoyl-L-cysteine <=> Pantetheine 4'-phosphate + CO2 (R03269, EC 4.1.1.36). Catalysed by phosphopantothenoylcysteine decarboxylase / phosphopantothenate---cysteine ligase: NPIRD3C_0170.
(7) Pantetheine 4'-phosphate => Dephospho-CoA. ATP + Pantetheine 4'-phosphate <=> Diphosphate + Dephospho-CoA (R03035, EC 2.7.7.3). Catalysed by pantetheine-phosphate adenylyltransferase: NPIRD3C_2139.
(8) Dephospho-CoA => CoA. GTP + Dephospho-CoA <=> GDP + CoA (R12608, EC 2.7.1.237). Catalysed by GTP-dependent dephospho-CoA kinase: NPIRD3C_0878.

Cobalamin biosynthesis, aerobic, uroporphyrinogen III => precorrin 2 => cobyrinate a,c-diamide (module M00925, partly present):
(1) Uroporphyrinogen III => Precorrin 2. Reaction R03194 (NPIRD3C_1789), as in step 1 of module M00924.
(2) Precorrin 2 => Precorrin 3A. S-Adenosyl-L-methionine + Precorrin 2 <=> S-Adenosyl-L-homocysteine + Precorrin 3A + H+ (R03948, EC 2.1.1.130). Catalysed by precorrin-2/cobalt-factor-2 C20-methyltransferase: NPIRD3C_0322.
(3) Precorrin 3A => Precorrin 3B. Reaction R05217.
(4) Precorrin 3B => Precorrin 4. S-Adenosyl-L-methionine + Precorrin 3B <=> S-Adenosyl-L-homocysteine + Precorrin 4 (R05180, EC 2.1.1.131). Catalysed by precorrin-3B C17-methyltransferase / cobalt-factor III methyltransferase: NPIRD3C_0203.
(5) Precorrin 4 => Precorrin 5. S-Adenosyl-L-methionine + Precorrin 4 <=> S-Adenosyl-L-homocysteine + Precorrin 5 (R05181, EC 2.1.1.133). Catalysed by precorrin-4/cobalt-precorrin-4 C11-methyltransferase: cbiF.
(6) Precorrin 5 => Precorrin 6X. Reaction R05219.
(7) Precorrin 6X => Precorrin 6Y. Reaction R05150.
(8) Precorrin 6Y => Precorrin 8X. Reaction R05149.
(9) Precorrin 8X <=> Hydrogenobyrinate (R05177, EC 5.4.99.61). Catalysed by precorrin-8X/cobalt-precorrin-8 methylmutase: cbiC.
(10) Hydrogenobyrinate => Hydrogenobyrinate a,c diamide. Hydrogenobyrinate + 2 L-Glutamine + 2 ATP + 2 H2O <=> Hydrogenobyrinate a,c diamide + 2 Orthophosphate + 2 L-Glutamate + 2 ADP (R05224, EC 6.3.5.9). Catalysed by cobyrinic acid a,c-diamide synthase: cobB.
(11) Hydrogenobyrinate a,c diamide => Cob(II)yrinate a,c diamide. Reaction R05227.

De novo pyrimidine biosynthesis, glutamine (+ PRPP) => UMP (module M00051, partly present):
(1) L-Glutamine => Carbamoyl phosphate. 2 ATP + L-Glutamine + HCO3- + H2O <=> 2 ADP + Orthophosphate + L-Glutamate + Carbamoyl phosphate (R00575, EC 6.3.5.5). Catalysed by carbamoyl-phosphate synthase large subunit: carB (NPIRD3C_1034); carbamoyl-phosphate synthase small subunit: carA (NPIRD3C_1033).
(2) Carbamoyl phosphate => N-Carbamoyl-L-aspartate. Carbamoyl phosphate + L-Aspartate <=> Orthophosphate + N-Carbamoyl-L-aspartate (R01397, EC 2.1.3.2). Catalysed by aspartate carbamoyltransferase catalytic subunit: pyrB (NPIRD3C_0353); aspartate carbamoyltransferase regulatory subunit: pyrI (NPIRD3C_0352).
(3) N-Carbamoyl-L-aspartate => (S)-Dihydroorotate. Reaction R01993.
(4) (S)-Dihydroorotate => Orotate. (S)-Dihydroorotate + NAD+ <=> Orotate + H+ + NADH (R01869, EC 1.3.1.14). Catalysed by dihydroorotate dehydrogenase electron transfer subunit: pyrK (NPIRD3C_2050); dihydroorotate dehydrogenase (NAD+) catalytic subunit: pyrD (NPIRD3C_2051).
(5) Orotate + 5-Phospho-alpha-D-ribose 1-diphosphate => Orotidine 5'-phosphate. Orotidine 5'-phosphate + Diphosphate <=> Orotate + 5-Phospho-alpha-D-ribose 1-diphosphate (R01870, EC 2.4.2.10). Catalysed by orotate phosphoribosyltransferase: pyrE (NPIRD3C_0679).
(6) Orotidine 5'-phosphate => UMP. Orotidine 5'-phosphate <=> UMP + CO2 (R00965, EC 4.1.1.23). Catalysed by orotidine-5'-phosphate decarboxylase: NPIRD3C_2079.

NAD biosynthesis, aspartate => quinolinate => NAD (module M00115, partly present):
(1) L-Aspartate => Iminoaspartate. L-Aspartate + NAD+ <=> Iminoaspartate + NADH + H+ (R07410, EC 1.4.1.21). Catalysed by aspartate dehydrogenase: nadX (NPIRD3C_0870). Alternatively: L-Aspartate + NADP+ <=> Iminoaspartate + NADPH + H+ (R07407, EC 1.4.1.21). Catalysed by aspartate dehydrogenase: nadX.
(2) Iminoaspartate => Quinolinate. Quinolinate + 2 H2O + Orthophosphate <=> Iminoaspartate + Glycerone phosphate (R04292, EC 2.5.1.72). Catalysed by quinolinate synthase: nadA (NPIRD3C_0871).
(3) Quinolinate => Nicotinate D-ribonucleotide. Nicotinate D-ribonucleotide + Diphosphate + CO2 <=> Quinolinate + 5-Phospho-alpha-D-ribose 1-diphosphate (R03348, EC 2.4.2.19). Catalysed by nicotinate-nucleotide pyrophosphorylase (carboxylating): nadC (NPIRD3C_0874).
(4) Nicotinate D-ribonucleotide => Deamino-NAD+. Reaction R03005.
(5) Deamino-NAD+ => NAD+. ATP + Deamino-NAD+ + Ammonia <=> AMP + Diphosphate + NAD+ (R00189, EC 6.3.1.5). Catalysed by NAD+ synthase: nadE (NPIRD3C_1198).

Cobalamin biosynthesis, cobyrinate a,c-diamide => cobalamin (module M00122, partly present):
(1) Cob(II)yrinate a,c diamide => Adenosyl cobyrinate a,c diamide. 2 ATP + 2 Cob(II)yrinate a,c diamide + [Reduced NADPH---hemoprotein reductase] <=> 2 Triphosphate + 2 Adenosyl cobyrinate a,c diamide + [Oxidized NADPH---hemoprotein reductase] (R12184, EC 2.5.1.17). Catalysed by cob(I)alamin adenosyltransferase: NPIRD3C_1338; cob(I)alamin adenosyltransferase: NPIRD3C_0144.
(2) Adenosyl cobyrinate a,c diamide => Adenosyl cobyrinate hexaamide. Adenosyl cobyrinate a,c diamide + 4 L-Glutamine + 4 ATP + 4 H2O <=> Adenosyl cobyrinate hexaamide + 4 L-Glutamate + 4 Orthophosphate + 4 ADP (R05225, EC 6.3.5.10). Catalysed by adenosylcobyric acid synthase: cobQ (NPIRD3C_0472).
(3) Adenosyl cobyrinate hexaamide => Adenosyl cobinamide. ATP + Adenosyl cobyrinate hexaamide + (R)-1-Aminopropan-2-ol <=> ADP + Orthophosphate + Adenosyl cobinamide (R07302, EC 6.3.1.10). Catalysed by adenosylcobinamide-phosphate synthase: cobD (NPIRD3C_0473).
(4) Adenosyl cobinamide => Adenosyl cobinamide phosphate. Reaction R05221 or R06558.
Alternative to steps 3-4: Adenosyl cobyrinate hexaamide => Adenosyl cobinamide phosphate. Adenosyl cobyrinate hexaamide + D-1-Aminopropan-2-ol O-phosphate + ATP <=> Adenosyl cobinamide phosphate + ADP + Orthophosphate (R06529, EC 6.3.1.10). Catalysed by adenosylcobinamide-phosphate synthase: cobD.
(5) Adenosyl cobinamide phosphate => Adenosine-GDP-cobinamide. Reaction R05222.
(6) New starting compound: Dimethylbenzimidazole => N1-(5-Phospho-alpha-D-ribosyl)-5,6-dimethylbenzimidazole. Reaction R04148.
(7) N1-(5-Phospho-alpha-D-ribosyl)-5,6-dimethylbenzimidazole => alpha-Ribazole. Reaction R04594.
(8) Adenosine-GDP-cobinamide + alpha-Ribazole => Cobamide coenzyme. Cobamide coenzyme + GMP <=> Adenosine-GDP-cobinamide + alpha-Ribazole (R05223, EC 2.7.8.26). Catalysed by adenosylcobinamide-GDP ribazoletransferase: cobS (NPIRD3C_0474).

Riboflavin biosynthesis, fungi, GTP => riboflavin/FMN/FAD (module M00911, partly present):
(1) GTP => 2,5-Diamino-6-(5-phospho-D-ribosylamino)pyrimidin-4(3H)-one. Reaction R00425.
(2) 2,5-Diamino-6-(5-phospho-D-ribosylamino)pyrimidin-4(3H)-one => 2,5-Diamino-6-(5-phospho-D-ribitylamino)pyrimidin-4(3H)-one. 2,5-Diamino-6-(5-phospho-D-ribosylamino)pyrimidin-4(3H)-one + NADH + H+ <=> 2,5-Diamino-6-(5-phospho-D-ribitylamino)pyrimidin-4(3H)-one + NAD+ (R09375, EC 1.1.1.302). Catalysed by 2,5-diamino-6-(ribosylamino)-4(3H)-pyrimidinone 5'-phosphate reductase: ribD (NPIRD3C_0441). Alternatively: 2,5-Diamino-6-(5-phospho-D-ribosylamino)pyrimidin-4(3H)-one + NADPH + H+ <=> 2,5-Diamino-6-(5-phospho-D-ribitylamino)pyrimidin-4(3H)-one + NADP+ (R09376, EC 1.1.1.302). Catalysed by 2,5-diamino-6-(ribosylamino)-4(3H)-pyrimidinone 5'-phosphate reductase: ribD.
(3) 2,5-Diamino-6-(5-phospho-D-ribitylamino)pyrimidin-4(3H)-one => 5-Amino-6-(5'-phospho-D-ribitylamino)uracil. Reaction R09377.
(4) 5-Amino-6-(5'-phospho-D-ribitylamino)uracil => 5-Amino-6-(1-D-ribitylamino)uracil. Reaction R07280.
(5) New starting compound: D-Ribulose 5-phosphate => L-3,4-Dihydroxybutan-2-one 4-phosphate. D-Ribulose 5-phosphate <=> L-3,4-Dihydroxybutan-2-one 4-phosphate + Formate (R07281, EC 4.1.99.12). Catalysed by 3,4-dihydroxy 2-butanone 4-phosphate synthase: ribB (NPIRD3C_0437).
(6) 5-Amino-6-(1-D-ribitylamino)uracil + L-3,4-Dihydroxybutan-2-one 4-phosphate => 6,7-Dimethyl-8-(D-ribityl)lumazine. 5-Amino-6-(1-D-ribitylamino)uracil + L-3,4-Dihydroxybutan-2-one 4-phosphate <=> 6,7-Dimethyl-8-(D-ribityl)lumazine + 2 H2O + Orthophosphate (R04457, EC 2.5.1.78). Catalysed by 6,7-dimethyl-8-ribityllumazine synthase: ribH (NPIRD3C_0438).
(7) 6,7-Dimethyl-8-(D-ribityl)lumazine => Riboflavin. 2 6,7-Dimethyl-8-(D-ribityl)lumazine <=> Riboflavin + 5-Amino-6-(1-D-ribitylamino)uracil (R00066, EC 2.5.1.9). Catalysed by riboflavin synthase: ribE (NPIRD3C_0436).
(8) Riboflavin => FMN. Reaction R00549.
(9) FMN => FAD. Reaction R00161.

C1-unit interconversion, prokaryotes (module M00140, partly present):
(1) Tetrahydrofolate => 5,10-Methylenetetrahydrofolate. 5,10-Methylenetetrahydrofolate + Glycine + H2O <=> Tetrahydrofolate + L-Serine (R00945, EC 2.1.2.1). Catalysed by glycine hydroxymethyltransferase: glyA (NPIRD3C_0249).
(2) 5,10-Methylenetetrahydrofolate <=> 5,10-Methenyltetrahydrofolate. 5,10-Methylenetetrahydrofolate + NADP+ <=> 5,10-Methenyltetrahydrofolate + NADPH (R01220, EC 1.5.1.5). Catalysed by methylenetetrahydrofolate dehydrogenase (NADP+) / methenyltetrahydrofolate cyclohydrolase: folD (NPIRD3C_0971).
(3) 5,10-Methenyltetrahydrofolate <=> 10-Formyltetrahydrofolate. 5,10-Methenyltetrahydrofolate + H2O <=> 10-Formyltetrahydrofolate + H+ (R01655, EC 3.5.4.9). Catalysed by methylenetetrahydrofolate dehydrogenase (NADP+) / methenyltetrahydrofolate cyclohydrolase: folD.
(4) 10-Formyltetrahydrofolate => Tetrahydrofolate. Reaction R00943.

Biotin biosynthesis, pimeloyl-ACP/CoA => biotin (module M00123, partly present):
(1) Pimeloyl-[acyl-carrier protein] => 8-Amino-7-oxononanoate. Reaction R10124.
(2) New starting compound: Pimeloyl-CoA => 8-Amino-7-oxononanoate. Reaction R03210.
(3) 8-Amino-7-oxononanoate => 7,8-Diaminononanoate. S-Adenosyl-L-methionine + 8-Amino-7-oxononanoate <=> S-Adenosyl-4-methylthio-2-oxobutanoate + 7,8-Diaminononanoate (R03231, EC 2.6.1.62). Catalysed by adenosylmethionine---8-amino-7-oxononanoate aminotransferase: bioA (NPIRD3C_1380).
(4) 7,8-Diaminononanoate => Dethiobiotin. ATP + 7,8-Diaminononanoate + CO2 <=> ADP + Orthophosphate + Dethiobiotin (R03182, EC 6.3.3.3). Catalysed by dethiobiotin synthetase: bioD (NPIRD3C_1379).
(5) Dethiobiotin => Biotin. Dethiobiotin + Sulfur donor + 2 S-Adenosyl-L-methionine + 2 e- + 2 H+ <=> Biotin + 2 L-Methionine + 2 5'-Deoxyadenosine (R01078, EC 2.8.1.6). Catalysed by biotin synthase: bioB (NPIRD3C_1401).

Menaquinone biosynthesis, modified futalosine pathway (module M00931, partly present):
(1) Chorismate => 3-[(1-Carboxyvinyl)oxy]benzoate. Reaction R10666.
(2) 3-[(1-Carboxyvinyl)oxy]benzoate => 6-Amino-6-deoxyfutalosine. S-Adenosyl-L-methionine + 3-[(1-Carboxyvinyl)oxy]benzoate + H2O <=> 6-Amino-6-deoxyfutalosine + L-Methionine + HCO3- (R10667, EC 2.5.1.120). Catalysed by aminodeoxyfutalosine synthase: NPIRD3C_1498.
(3) 6-Amino-6-deoxyfutalosine => Dehypoxanthine futalosine. Reaction R10668.
(4) Dehypoxanthine futalosine => Cyclic dehypoxanthine futalosine. Dehypoxanthine futalosine + S-Adenosyl-L-methionine <=> Cyclic dehypoxanthine futalosine + 5'-Deoxyadenosine + L-Methionine (R08588, EC 1.21.98.1). Catalysed by cyclic dehypoxanthinyl futalosine synthase: NPIRD3C_1720.
(5) Cyclic dehypoxanthine futalosine => 1,4-Dihydroxy-6-naphthoate. Cyclic dehypoxanthine futalosine <=> 1,4-Dihydroxy-6-naphthoate + Glycerone (R08589, EC 4.1.99.29). Catalysed by 5,8-dihydroxy-2-naphthoate synthase: NPIRD3C_1493.

Further reactions:
3-Ketoglutaryl-[acp] methyl ester => 3-Hydroxyglutaryl-[acp] methyl ester. 3-Ketoglutaryl-[acp] methyl ester + NADPH + H+ <=> 3-Hydroxyglutaryl-[acp] methyl ester + NADP+ (R10116, EC 1.1.1.100). Catalysed by 3-oxoacyl-[acyl-carrier protein] reductase: NPIRD3C_0052, NPIRD3C_0072, NPIRD3C_0496.
3-Ketopimeloyl-[acp] methyl ester => 3-Hydroxypimeloyl-[acp] methyl ester. 3-Ketopimeloyl-[acp] methyl ester + NADPH + H+ <=> 3-Hydroxypimeloyl-[acp] methyl ester + NADP+ (R10120, EC 1.1.1.100). Catalysed by 3-oxoacyl-[acyl-carrier protein] reductase: NPIRD3C_0052, NPIRD3C_0072, NPIRD3C_0496.
1,4-Dihydroxy-2-naphthoate + all-trans-Polyprenyl diphosphate => Demethylmenaquinol. all-trans-Polyprenyl diphosphate + 1,4-Dihydroxy-2-naphthoate <=> Demethylmenaquinol + Diphosphate + CO2 (R10757, EC 2.5.1.74). Catalysed by 1,4-dihydroxy-2-naphthoate polyprenyltransferase: NPIRD3C_1239.
Demethylmenaquinol => Menaquinol. Demethylmenaquinol + S-Adenosyl-L-methionine <=> Menaquinol + S-Adenosyl-L-homocysteine (R09736, EC 2.1.1.163). Catalysed by demethylmenaquinone methyltransferase / 2-methoxy-6-polyprenyl-1,4-benzoquinol methylase: NPIRD3C_0810.
4-Hydroxy-3-polyprenylbenzoate => 2-Polyprenylphenol. 2-Polyprenylphenol + CO2 <=> 4-Hydroxy-3-polyprenylbenzoate (R04985, EC 4.1.1.98). Catalysed by 4-hydroxy-3-polyprenylbenzoate decarboxylase: NPIRD3C_1719; flavin prenyltransferase: NPIRD3C_1453.
2-Methoxy-6-all-trans-polyprenyl-1,4-benzoquinol => 5-Methoxy-2-methyl-3-(all-trans-polyprenyl)benzene-1,4-diol. S-Adenosyl-L-methionine + 2-Methoxy-6-all-trans-polyprenyl-1,4-benzoquinol <=> S-Adenosyl-L-homocysteine + 5-Methoxy-2-methyl-3-(all-trans-polyprenyl)benzene-1,4-diol (R09737, EC 2.1.1.201). Catalysed by demethylmenaquinone methyltransferase / 2-methoxy-6-polyprenyl-1,4-benzoquinol methylase: NPIRD3C_0810.
D-Mannose 1-phosphate => GDP-mannose. GTP + D-Mannose 1-phosphate <=> Diphosphate + GDP-mannose (R00885, EC 2.7.7.13). Catalysed by mannose-1-phosphate guanylyltransferase: NPIRD3C_1735, NPIRD3C_1938.
6-(Hydroxymethyl)-7,8-dihydropterin => Dihydropteroate. 6-(Hydroxymethyl)-7,8-dihydropterin + 4-Aminobenzoate <=> Dihydropteroate + H2O (R03066, EC 2.5.1.15). Catalysed by dihydropteroate synthase: NPIRD3C_0485.
6-Hydroxymethyl-7,8-dihydropterin diphosphate => Dihydropteroate. 6-Hydroxymethyl-7,8-dihydropterin diphosphate + 4-Aminobenzoate <=> Diphosphate + Dihydropteroate (R03067, EC 2.5.1.15). Catalysed by dihydropteroate synthase: NPIRD3C_0485.
L-Valine <=> 3-Methyl-2-oxobutanoic acid. L-Valine + 2-Oxoglutarate <=> 3-Methyl-2-oxobutanoic acid + L-Glutamate (R01214, EC 2.6.1.42). Catalysed by branched-chain amino acid aminotransferase: ilvE (NPIRD3C_0544), ilvE (NPIRD3C_0641).
8-Amino-7-(carboxyamino)nonanoate => Dethiobiotin. 8-Amino-7-(carboxyamino)nonanoate + ATP <=> Dethiobiotin + ADP + Orthophosphate (R12934, EC 6.3.3.3). Catalysed by dethiobiotin synthetase: bioD.
Siroheme => 12,18-Didecarboxysiroheme. Siroheme <=> 12,18-Didecarboxysiroheme + 2 CO2 (R12000, EC 4.1.1.111). Catalysed by siroheme decarboxylase: NPIRD3C_1766.
D-Ribose 5-phosphate + D-Glyceraldehyde 3-phosphate + L-Glutamine => Pyridoxal phosphate. D-Ribose 5-phosphate + D-Glyceraldehyde 3-phosphate + L-Glutamine <=> Pyridoxal phosphate + L-Glutamate + 3 H2O + Orthophosphate (R10089, EC 4.3.3.6). Catalysed by pyridoxal 5'-phosphate synthase pdxS subunit: pdxS (NPIRD3C_2125); pyridoxal 5'-phosphate synthase pdxT subunit: pdxT (NPIRD3C_2124).
Heme => Heme O. Heme + H2O + trans,trans-Farnesyl diphosphate <=> Heme O + Diphosphate (R07411, EC 2.5.1.141). Catalysed by heme o synthase: ctaB (NPIRD3C_0467), ctaB (NPIRD3C_0891).
GTP => 7,8-Dihydroneopterin 3'-triphosphate. GTP + H2O <=> 7,8-Dihydroneopterin 3'-triphosphate + Formate (R00424, EC 3.5.4.16). Catalysed by GTP cyclohydrolase IA: folE (NPIRD3C_0299).
7,8-Dihydroneopterin 3'-triphosphate => 6-Pyruvoyltetrahydropterin. 7,8-Dihydroneopterin 3'-triphosphate <=> 6-Pyruvoyltetrahydropterin + Triphosphate (R04286, EC 4.2.3.12). Catalysed by 6-pyruvoyltetrahydropterin/6-carboxytetrahydropterin synthase: NPIRD3C_2119.
4-Methyl-5-(2-phosphooxyethyl)thiazole + 4-Amino-5-hydroxymethyl-2-methylpyrimidine diphosphate => Thiamin monophosphate. 4-Amino-5-hydroxymethyl-2-methylpyrimidine diphosphate + 4-Methyl-5-(2-phosphooxyethyl)thiazole <=> Diphosphate + Thiamin monophosphate (R03223, EC 2.5.1.3). Catalysed by hydroxymethylpyrimidine kinase / phosphomethylpyrimidine kinase / thiamine-phosphate diphosphorylase: NPIRD3C_1734.
NAD+ => NADP+. ATP + NAD+ <=> ADP + NADP+ (R00104, EC 2.7.1.23). Catalysed by NAD+ kinase: ppnK (NPIRD3C_1258), ppnK (NPIRD3C_1920).
4-Amino-5-hydroxymethyl-2-methylpyrimidine => 4-Amino-2-methyl-5-(phosphooxymethyl)pyrimidine. ATP + 4-Amino-5-hydroxymethyl-2-methylpyrimidine <=> ADP + 4-Amino-2-methyl-5-(phosphooxymethyl)pyrimidine (R03471, EC 2.7.1.49). Catalysed by hydroxymethylpyrimidine kinase / phosphomethylpyrimidine kinase / thiamine-phosphate diphosphorylase: NPIRD3C_1734.
L-Methionine => S-Adenosyl-L-methionine. Orthophosphate + Diphosphate + S-Adenosyl-L-methionine <=> ATP + L-Methionine + H2O (R00177, EC 2.5.1.6). Catalysed by S-adenosylmethionine synthetase: metK (NPIRD3C_0137).
Cob(I)alamin => Cobamide coenzyme. ATP + Cob(I)alamin <=> Triphosphate + Cobamide coenzyme (R01492, EC 2.5.1.17). Catalysed by cob(I)alamin adenosyltransferase: NPIRD3C_1338; cob(I)alamin adenosyltransferase: NPIRD3C_0144.
L-Cysteine => [Enzyme]-S-sulfanylcysteine. [Enzyme]-cysteine + L-Cysteine <=> [Enzyme]-S-sulfanylcysteine + L-Alanine (R07460, EC 2.8.1.7). Catalysed by cysteine desulfurase: iscS (NPIRD3C_0745).
Reduced FMN => Dimethylbenzimidazole. Reduced FMN + Oxygen <=> Dimethylbenzimidazole + D-Erythrose 4-phosphate + H2O (R09083, EC 1.13.11.79). Catalysed by 5,6-dimethylbenzimidazole synthase: bluB (NPIRD3C_0186).

Modules complete in this genome:
Adenine ribonucleotide biosynthesis, IMP => ADP,ATP (M00049)
Pyrimidine ribonucleotide biosynthesis, UMP => UDP/UTP,CDP/CTP (M00052)
F420 biosynthesis, archaea (M00378)
Pyridoxal phosphate biosynthesis, R5P + glyceraldehyde-3P + glutamine => pyridoxal-P (M00916)
Thiamine biosynthesis, archaea, AIR (+ NAD+) => TMP/TPP (M00896)
